Model Exported from COBRA Toolbox (hongzhonglu/yeast_GEM_multi_omics_analysis): genome-scale metabolic model of Saccharomyces cerevisiae S288C
File BY4741_Stressed_1784042160_C50_BY83.xml in the GitHub repository hongzhonglu/yeast_GEM_multi_omics_analysis.

The model has 2775 reactions, 2292 metabolites and 741 genes. Metabolites by compartment: cytoplasm 2292.

Subsystems (reactions, genes):
- Glycerolipid metabolism: 309, 22
- Exchange reaction: 273, 0
- Transport [c, e]: 203, 87
- SLIME reaction: 188, 0
- Glycerophospholipid metabolism: 132, 21
- Transport [c, m]: 104, 23
- Sphingoglycolipid metabolism: 90, 5
- Inositol phosphate metabolism: 80, 11
- Transport [erm, lp]: 78, 0
- Transport [c, erm]: 72, 3
- Fatty acid degradation: 55, 5
- Purine metabolism: 50, 30
- Transport [c, n]: 49, 0
- Transport [ce, erm]: 44, 0
- Pyrimidine metabolism: 42, 20
- Transport [er, g]: 41, 1
- Transport [erm, vm]: 40, 0
- Transport [c, lp]: 34, 0
- Transport [c, ce]: 33, 7
- Transport [c, v]: 33, 9
- Transport [c, p]: 31, 3
- Transport [erm, mm]: 30, 0
- Arginine and proline metabolism: 29, 17
- Transport [c, er]: 28, 4
- Glycine, serine and threonine metabolism: 27, 22
- Biosynthesis of unsaturated fatty acids: 25, 8
- Glycolysis / gluconeogenesis: 24, 40
- Transport [erm, gm]: 24, 0
- tRNA metabolism: 23, 26
- Terpenoid backbone biosynthesis: 22, 12
- Fatty acid biosynthesis: 21, 11
- Steroid biosynthesis: 21, 16
- Cysteine and methionine metabolism: 19, 19
- Valine, leucine and isoleucine metabolism: 19, 11
- Phenylalanine, tyrosine and tryptophan biosynthesis: 18, 13
- Fatty acid ester pathway: 17, 21
- Pentose phosphate pathway: 16, 21
- Sphingolipid metabolism: 16, 7
- Alanine, aspartate and glutamate metabolism: 14, 15
- Sulfur metabolism: 14, 12
- Pyruvate metabolism: 14, 14
- Nicotinate and nicotinamide metabolism: 14, 15
- Transport [c, vm]: 14, 1
- Transport [c, mm]: 14, 0
- Tryptophan metabolism: 13, 12
- Complex alcohol metabolism: 13, 12
- Citrate cycle (TCA cycle): 13, 22
- Porphyrin and chlorophyll metabolism: 12, 20
- Transport [c, g]: 12, 1
- Dipeptidases: 12, 3
- Starch and sucrose metabolism: 11, 24
- Histidine metabolism: 11, 8
- Riboflavin metabolism: 11, 9
- Glutathione metabolism: 11, 20
- Thiamine metabolism: 11, 8
- Pantothenate and coa biosynthesis: 10, 10
- Folate biosynthesis: 10, 8
- Alternate carbon metabolism: 10, 4
- Tyrosine metabolism: 9, 5
- Growth: 9, 0
- Lysine metabolism: 8, 10
- Arginine biosynthesis: 8, 7
- Oxidative phosphorylation: 8, 52
- Glyoxylate and dicarboxylate metabolism: 8, 4
- Transport [erm, n]: 8, 0
- Transport [vm, gm]: 8, 0
- Transport [vm, ce]: 8, 0
- N-glycan biosynthesis: 7, 17
- Fructose and mannose metabolism: 7, 7
- Butanoate metabolism: 6, 5
- Vitamin b6 metabolism: 6, 2
- Nitrogen metabolism: 6, 2
- Transport [c, gm]: 6, 0
- One carbon pool by folate: 5, 4
- Pentose and glucuronate interconversions: 5, 1
- Galactose metabolism: 5, 2
- Transport [p, m]: 5, 0
- Phenylalanine metabolism: 4, 7
- Beta-alanine metabolism: 4, 3
- Amino sugar and nucleotide sugar metabolism: 4, 4
- C5-branched dibasic acid metabolism: 4, 3
- Transport [erm, er]: 4, 0
- Transport [m, mm]: 4, 2
- Ubiquinone and other terpenoid-quinone biosynthesis: 3, 0
- Superoxide metabolism: 2, 2
- Ascorbate and aldarate metabolism: 2, 1
- Lipoic acid metabolism: 2, 1
- Taurine and hypotaurine metabolism: 2, 0
- Biotin metabolism: 1, 0
- Transport [e, ce]: 1, 2
- Propanoate metabolism: 1, 0
- Insect hormone biosynthesis: 1, 1

Biomass reaction biomass pseudoreaction: 55.3 ATP + 55.3 H2O + lipid + protein + carbohydrate + RNA + DNA + cofactor + ion => 55.3 ADP + biomass + 55.3 H+ + 55.3 phosphate